mergedModel (LewisLabUCSD/celegans_reconciliation): removal of superoxide radicals
Organism: Caenorhabditis elegans
9 reactions and 10 genes.

reaction | equation | compartment | EC | gene rule | PMID
Superoxide dismutase | 2 Superoxide anion + 2 H+ ⇌ Hydrogen peroxide + O2 | cytosol | 1.15.1.1 | (sod-5 [WBGene00007036]) or (sod-4 [WBGene00004933]) or (sod-3 [WBGene00004932]) or (sod-1 [WBGene00004930]) | -
Superoxide dismutase | 2 Superoxide anion + 2 H+ ⇌ Hydrogen peroxide + O2 | nucleus | 1.15.1.1 | sod-5 [WBGene00007036] | -
Superoxide dismutase | 2 Superoxide anion + 2 H+ ⇌ Hydrogen peroxide + O2 | mitochondrion | 1.15.1.1 | (sod-5 [WBGene00007036]) or (sod-3 [WBGene00004932]) or (sod-1 [WBGene00004930]) or (sod-2 [WBGene00004931]) | -
Catalase | 2 Hydrogen peroxide → 2 H2O + O2 | mitochondrion | 1.11.1.21, 1.11.1.6 | (ctl-3 [WBGene00013220]) or (ctl-2 [WBGene00000831]) or (ctl-1 [WBGene00000830]) | -
Catalase | 2 Hydrogen peroxide → 2 H2O + O2 | cytosol | 1.11.1.21, 1.11.1.6 | (ctl-3 [WBGene00013220]) or (ctl-2 [WBGene00000831]) or (ctl-1 [WBGene00000830]) | -
RXN 969 n | glycolate + O2 → Hydrogen peroxide + Glyoxylate | nucleus | - | F41E6.5 [WBGene00018286] | -
RXN 969 c | glycolate + O2 → Hydrogen peroxide + Glyoxylate | cytosol | - | F41E6.5 [WBGene00018286] | -
glyoxylate oxidase | H2O + O2 + Glyoxylate → Hydrogen peroxide + oxalate + H+ | cytosol | - | F32D8.12 [WBGene00009334] | -
glyoxylate oxidase | H2O + O2 + Glyoxylate → Hydrogen peroxide + oxalate + H+ | mitochondrion | - | F32D8.12 [WBGene00009334] | -